One subsystem of GCA_000742135.1 (dienerlab/2026_strain_course), a genome-scale metabolic model of an organism or community that the file does not name: 3 reactions and 1 gene.

reaction | equation | compartment | EC | gene rule | PMID
L-Glutamate:ammonia ligase (ADP-forming) | NH3 + ATP + L-Glutamate → Phosphate + H+ + ADP + L-Glutamine | cytosol | 6.3.1.2 | KN046818_1_4668 | -
glutamine synthetase, putative | NH3 + ATP + Undecaprenyl-diphospho-N-acetylmuramoyl-(N-acetylglucosamine)-L-alanyl-D-glutamyl-L-lysyl-D-alanyl-D-alanine → Phosphate + H+ + ADP + Undecaprenyl-diphospho-N-acetylmuramoyl-(N-acetylglucosamine)-L-alanyl-D-glutaminyl-L-lysyl-D-alanyl-D-alanine | cytosol | 6.3.1.2 | KN046818_1_4668 | -
glutamine synthetase, putative | NH3 + ATP + Undecaprenyl-diphospho-N-acetylmuramoyl--N-acetylglucosamine-L-ala-D-glu-meso-2-6-diaminopimeloyl-D-ala-D-ala → Phosphate + H+ + ADP + Undecaprenyl-diphospho-N-acetylmuramoyl-(N-acetylglucosamine)-L-alanyl-D-glutaminyl-meso-2,6-diaminopimeloyl-D-alanyl-D-alanine | cytosol | 6.3.1.2 | KN046818_1_4668 | -

Subsystem: L-glutamine biosynthesis I